One subsystem of Stanieria-Cyanosphaera (paromita98/RECONSTRUCTION-OF-GENOME-SCALE-METABOLIC-MODEL), a genome-scale metabolic model of Stanieria cyanosphaera: 3 reactions and 1 gene.

- H+ + Malonyl-CoA -> CO2 + Acetyl-CoA in the cytosol. malonyl-CoA carboxy-lyase (acetyl-CoA-forming) (EC 4.1.1.9), encoded by NC_019748_1_1023790_1025004.
- Methylmalonyl-CoA -> CO2 + Propionyl-CoA in the cytosol. Methylmalonyl-CoA carboxy-lyase (EC 4.1.1.9), encoded by NC_019748_1_1023790_1025004.
- H+ + L-methylmalonyl-CoA -> CO2 + Propionyl-CoA in the cytosol. methylmalonyl-CoA carboxy-lyase (EC 4.1.1.9), encoded by NC_019748_1_1023790_1025004.

Subsystem: tetracenomycin C biosynthesis